nitrate reduction IX (dissimilatory) in an organism or community that the file does not name
Subsystem of bsubtilis (hollowjellyfish0405/GEM-Analysis-gapseq-AlphaGEM-Zebrafish), a genome-scale metabolic model of an organism or community that the file does not name. It holds 8 reactions and 5 genes.

1. glycerol-3-phosphate dehydrogenase (menaquinone 7), EC 1.1.5.3
   Glycerol-3-phosphate + Menaquinone 7 => Glycerone-phosphate + mql7  (cytosol)
   Genes: sp_P18158_P18158

2. sn-glycerol 3-phosphate:ubiquinone-8 oxidoreductase, EC 1.1.5.3
   Glycerol-3-phosphate + Ubiquinone-8 => Glycerone-phosphate + Ubiquinol-8  (cytosol)
   Genes: sp_P18158_P18158

3. glycerol-3-phosphate dehydrogenase (menaquinone-8), EC 1.1.5.3
   Glycerol-3-phosphate + Menaquinone 8 => Glycerone-phosphate + Menaquinol 8  (cytosol)
   Genes: sp_P18158_P18158

4. anaerobic glycerol-3-phosphate dehydrogenase, EC 1.1.5.3
   Glycerol-3-phosphate + 2-Demethylmenaquinone 8 => Glycerone-phosphate + 2-Demethylmenaquinol 8  (cytosol)
   Genes: sp_P18158_P18158

5. NarA, EC 1.7.5.1
   Nitrate + Ubiquinol-8 => H2O + Nitrite + Ubiquinone-8  (cytosol)
   Genes: sp_P42175_P42175 and sp_P42176_P42176 and sp_P42177_P42177 and sp_P42434_P42434

6. glycerol-3-phosphate dehydrogenase (methylmenaquinone 7), EC 1.1.5.3
   Glycerol-3-phosphate + methylmenaquinone 7 => Glycerone-phosphate + methymenaquinol 7  (cytosol)
   Genes: sp_P18158_P18158

7. sn-glycerol 3-phosphate:ubiquinone oxidoreductase, EC 1.1.5.3
   Glycerol-3-phosphate + Q => Glycerone-phosphate + QH2  (cytosol)
   Genes: sp_P18158_P18158

8. sn-glycerol 3-phosphate:quinone oxidoreductase, EC 1.1.5.3
   Glycerol-3-phosphate + Chinone => Glycerone-phosphate + Quinol  (cytosol)
   Genes: sp_P18158_P18158

Genes: sp_P18158_P18158, sp_P42175_P42175, sp_P42176_P42176, sp_P42177_P42177, sp_P42434_P42434